Pathway: Phenylalanine, tyrosine and tryptophan biosynthesis - Rathayibacter toxicus 70137
KEGG pathway rtx00400
Organism: Rathayibacter toxicus 70137 (Prokaryotes > Bacteria > Actinomycetota > Rathayibacter)
The steps and any description are KEGG's general ones. This genome's genes are matched to them by orthology.
Class: Metabolism > Amino acid metabolism

Shikimate pathway, phosphoenolpyruvate + erythrose-4P => chorismate (module M00022, partly present)
(1) Phosphoenolpyruvate + D-Erythrose 4-phosphate => 2-Dehydro-3-deoxy-D-arabino-heptonate 7-phosphate. Phosphoenolpyruvate + D-Erythrose 4-phosphate + H2O <=> 2-Dehydro-3-deoxy-D-arabino-heptonate 7-phosphate + Orthophosphate (R01826, EC 2.5.1.54). Catalysed by 3-deoxy-7-phosphoheptulonate synthase: TI83_04935.
(2) 2-Dehydro-3-deoxy-D-arabino-heptonate 7-phosphate => 3-Dehydroquinate. 2-Dehydro-3-deoxy-D-arabino-heptonate 7-phosphate <=> 3-Dehydroquinate + Orthophosphate (R03083, EC 4.2.3.4). Catalysed by 3-dehydroquinate synthase: TI83_07170.
(3) 3-Dehydroquinate <=> 3-Dehydroshikimate. 3-Dehydroquinate <=> 3-Dehydroshikimate + H2O (R03084, EC 4.2.1.10). Catalysed by 3-dehydroquinate dehydratase II: TI83_09110.
(4) 3-Dehydroshikimate <=> Shikimate. Reaction R02413. No gene is listed for this step.
(5) Shikimate => Shikimate 3-phosphate. Reaction R02412. No gene is listed for this step.
(6) Shikimate 3-phosphate <=> 5-O-(1-Carboxyvinyl)-3-phosphoshikimate. Phosphoenolpyruvate + Shikimate 3-phosphate <=> Orthophosphate + 5-O-(1-Carboxyvinyl)-3-phosphoshikimate (R03460, EC 2.5.1.19). Catalysed by 3-phosphoshikimate 1-carboxyvinyltransferase: TI83_08525.
(7) 5-O-(1-Carboxyvinyl)-3-phosphoshikimate => Chorismate. 5-O-(1-Carboxyvinyl)-3-phosphoshikimate <=> Chorismate + Orthophosphate (R01714, EC 4.2.3.5). Catalysed by chorismate synthase: TI83_07180.

Tryptophan biosynthesis, chorismate => tryptophan (module M00023, partly present)
(1) Chorismate => Anthranilate. Reaction R00985 or R00986. No gene is listed for this step.
(2) Anthranilate <=> N-(5-Phospho-D-ribosyl)anthranilate. N-(5-Phospho-D-ribosyl)anthranilate + Diphosphate <=> Anthranilate + 5-Phospho-alpha-D-ribose 1-diphosphate (R01073, EC 2.4.2.18). Catalysed by anthranilate phosphoribosyltransferase: TI83_05125.
(3) N-(5-Phospho-D-ribosyl)anthranilate <=> 1-(2-Carboxyphenylamino)-1-deoxy-D-ribulose 5-phosphate (R03509, EC 5.3.1.24). Catalysed by phosphoribosyl isomerase A: TI83_04555.
(4) 1-(2-Carboxyphenylamino)-1-deoxy-D-ribulose 5-phosphate <=> Indoleglycerol phosphate. 1-(2-Carboxyphenylamino)-1-deoxy-D-ribulose 5-phosphate <=> Indoleglycerol phosphate + CO2 + H2O (R03508, EC 4.1.1.48). Catalysed by indole-3-glycerol phosphate synthase: TI83_06980.
(5) Indoleglycerol phosphate <=> L-Tryptophan. L-Serine + Indoleglycerol phosphate <=> L-Tryptophan + D-Glyceraldehyde 3-phosphate + H2O (R02722, EC 4.2.1.20). Catalysed by tryptophan synthase alpha chain: TI83_06970; tryptophan synthase beta chain: TI83_06975.

Tyrosine biosynthesis, chorismate => HPP => tyrosine (module M00025, partly present)
(1) Chorismate <=> Prephenate (R01715, EC 5.4.99.5). Catalysed by chorismate mutase: TI83_00260.
(2) Prephenate <=> 3-(4-Hydroxyphenyl)pyruvate. Prephenate + NAD+ <=> 3-(4-Hydroxyphenyl)pyruvate + CO2 + NADH + H+ (R01728, EC 1.3.1.12). Catalysed by prephenate dehydrogenase: TI83_04715.
(3) 3-(4-Hydroxyphenyl)pyruvate <=> L-Tyrosine. L-Tyrosine + 2-Oxoglutarate <=> 3-(4-Hydroxyphenyl)pyruvate + L-Glutamate (R00734, EC 2.6.1.1, 2.6.1.9). Catalysed by aspartate aminotransferase: TI83_09750; histidinol-phosphate aminotransferase: TI83_01580, TI83_04540, TI83_05930.

Further reactions
  Phenylpyruvate <=> L-Phenylalanine. L-Phenylalanine + 2-Oxoglutarate <=> Phenylpyruvate + L-Glutamate (R00694, EC 2.6.1.1, 2.6.1.9). Catalysed by aspartate aminotransferase: TI83_09750; histidinol-phosphate aminotransferase: TI83_01580, TI83_04540, TI83_05930.
  Indoleglycerol phosphate <=> Indole. Indoleglycerol phosphate <=> Indole + D-Glyceraldehyde 3-phosphate (R02340, EC 4.2.1.20). Catalysed by tryptophan synthase alpha chain: TI83_06970; tryptophan synthase beta chain: TI83_06975.
  Indole => L-Tryptophan. L-Serine + Indole <=> L-Tryptophan + H2O (R00674, EC 4.2.1.20). Catalysed by tryptophan synthase alpha chain: TI83_06970; tryptophan synthase beta chain: TI83_06975.
